HMR2 (ImNotaGit/MTA): Other amino acid
Organism: Homo sapiens
19 reactions and 30 genes.

- ATP + selenate → adenylylselenate + PPi in the cytosol. HMR_7128 (EC 2.7.7.4), encoded by PAPSS1 or PAPSS2.
- adenylylselenate + ATP → 3-phosphoadenylylselenate + ADP in the cytosol. HMR_7129 (EC 2.7.1.25), encoded by PAPSS1 or PAPSS2.
- 3-phosphoadenylylselenate + NADPH → H+ + NADP+ + PAP + selenite in the cytosol. HMR_7130, no gene assigned.
- 5 H+ + 3 NADPH + selenite ⇌ 3 H2O + 3 NADP+ + selenide in the cytosol. HMR_7131 (EC 1.8.1.9), encoded by TXNRD2 or TXNRD3 or TXNRD1.
- ATP + H2O + selenide → AMP + Pi + selenophosphate in the cytosol. HMR_7132 (EC 2.7.9.3), encoded by SEPHS1 or SEPHS2.
- alanine + pyridoxal-phosphate + selenide ⇌ pyridoxine-phosphate + selenocysteine in the cytosol. HMR_7133 (EC 4.4.1.16), encoded by SCLY.
- H2O + selenocystathionine ⇌ 2-oxobutyrate + NH3 + selenocysteine in the cytosol. HMR_7134 (EC 4.4.1.1), encoded by CTH.
- H2O + selenomethionine ⇌ 2-oxobutyrate + methaneselenol + NH3 in the cytosol. HMR_7137 (EC 4.4.1.1), encoded by CTH.
- SAH + se-methyl-L-selenocysteine ⇌ SAM + selenocysteine in the cytosol. HMR_7140 (EC 2.1.1.9), no gene assigned.
- H2O + selenocystathionine → selenohomocysteine + serine in the cytosol. HMR_7135 (EC 4.2.1.22), encoded by CBS.
- H2O + se-adenosyl-L-selenohomocysteine ⇌ adenosine + selenohomocysteine in the cytosol. HMR_7136 (EC 3.3.1.1), encoded by AHCY or AHCYL2 or AHCYL1.
- H+ + NADPH + O2 + selenomethionine → H2O + NADP+ + selenomethionine-se-oxide in the cytosol. HMR_7138 (EC 1.14.13.8), encoded by FMO3 or FMO1 or FMO4 or FMO2 or ENSG00000117507 or FMO5.
- ATP + H+ + H2O + selenomethionine ⇌ Pi + PPi + se-adenosylselenomethionine in the cytosol. HMR_7139 (EC 2.5.1.6), encoded by MAT2B or MAT1A or MAT2A.
- H2O + se-methyl-L-selenocysteine → methaneselenol + NH3 + pyruvate in the cytosol. HMR_7141 (EC 4.4.1.16), encoded by SCLY.
- ATP + selenomethionine + tRNA(met) → AMP + PPi + selenomethionyl-tRNA(met) in the cytosol. HMR_7620 (EC 6.1.1.10), encoded by MARS1 or MARS2.
- D-alanine + H2O + O2 → H2O2 + NH3 + pyruvate in the peroxisome. HMR_7647 (EC 1.4.3.3), encoded by DAO.
- DNA + se-adenosylselenomethionine → DNA-5-methylcytosine + H+ + se-adenosyl-L-selenohomocysteine in the nucleus. HMR_8640 (EC 2.1.1.37), encoded by DNMT3B or TRDMT1 or DNMT3A or DNMT1 or DNMT3L.
- D-arginine + H2O + O2 → 5-guanidino-2-oxopentanoate + H2O2 + NH3 in the peroxisome. HMR_8689 (EC 1.4.3.3), encoded by DAO.
- D-ornithine + H2O + O2 → 5-amino-2-oxopentanoic acid + H2O2 + NH3 in the peroxisome. HMR_8690 (EC 1.4.3.3), encoded by DAO.

Genes: PAPSS1, PAPSS2, TXNRD2, TXNRD3, TXNRD1, SEPHS1, SEPHS2, SCLY, CTH, CBS, AHCY, AHCYL2, AHCYL1, FMO3, FMO1, FMO4, FMO2, ENSG00000117507, FMO5, MAT2B, MAT1A, MAT2A, MARS1, MARS2, DAO, DNMT3B, TRDMT1, DNMT3A, DNMT1, DNMT3L